iCN718 strain model 470.1867: Aminophosphonate metabolism
Organism: Acinetobacter baumannii strain 470.1867
3 reactions and 4 genes.

1. 2 aminoethylphosphonate pyruvate transaminase, EC 2.6.1.37
   2-Aminoethylphosphonate + Pyruvate <=> Phosphonoacetaldehyde + L-Alanine  (cytosol)
   Genes: ABAYE2318

2. Phosphonoacetaldehyde hydrolase, EC 3.11.1.1
   Phosphonoacetaldehyde + H2O <=> Acetaldehyde + Phosphate  (cytosol)
   Genes: ABAYE2317

3. CERMT
   2-Aminoethylphosphonate + N-acylsphingosine <=> CMP C9H12N3O8P + Ceramide 1-phosphate(2-)  (cytosol)
   Genes: ABAYE1103 or ABAYE3258

Genes: ABAYE2318, ABAYE2317, ABAYE1103, ABAYE3258